AGORA2 Blautia sp YL58: Valine, leucine, and isoleucine metabolism
Organism: Blautia sp YL58
21 reactions and 15 genes.

1. (R)-2,3-Dihydroxy-3-methylpentanoate:NADP+ oxidoreductase, EC 1.1.1.86
   (R)-2,3-Dihydroxy-3-methylpentanoate + NADP+ <=> (R)-3-Hydroxy-3-methyl-2-oxopentanoate + H+ + NADPH  (cytosol)
   Genes: A4V09_RS08645
   MetaNetX MNXR83171

2. (S)-2-Aceto-2-hydroxybutanoate isomerase, EC 1.1.1.86, 5.4.99.3
   (S)-2-Aceto-2-hydroxybutanoate <=> (R)-3-Hydroxy-3-methyl-2-oxopentanoate  (cytosol)
   Genes: A4V09_RS08645
   MetaNetX MNXR76597

3. dihydroxy-acid dehydratase (2,3-dihydroxy-3-methylbutanoate), EC 4.2.1.9
   (R)-2,3-Dihydroxy-3-methylbutanoate => 3-methyl-2-oxobutanoate + H2O  (cytosol)
   Genes: A4V09_RS04215 or A4V09_RS20715 or A4V09_RS22110
   MetaNetX MNXR68691

4. 3-methyl-2-oxobutanoate synthase, EC 2.3.3.13, 4.1.3.12
   3-Carboxy-3-hydroxy-4-methylpentanoate + CoA + H+ <=> 3-methyl-2-oxobutanoate + Acetyl-CoA + H2O  (cytosol)
   Genes: A4V09_RS08565
   MetaNetX MNXR3135

5. Valine Transaminase, EC 2.6.1.42, 2.6.1.6
   2-Oxoglutarate + L-valine <=> 3-methyl-2-oxobutanoate + L-glutamate  (cytosol)
   Genes: A4V09_RS15005 or A4V09_RS11385
   KEGG R01214; MetaNetX MNXR96230

6. Isoleucine Transaminase, EC 2.6.1.42
   2-Oxoglutarate + L-isoleucine <=> 3-methyl-2-oxopentanoate + L-glutamate  (cytosol)
   Genes: A4V09_RS15005 or A4V09_RS11385
   Rhea 24804; KEGG R02199; MetaNetX MNXR96228

7. 2-oxoisovalerate dehydrogenase (acylating; 3-methyl-2-oxopentanoate), EC 1.2.1.25
   3-methyl-2-oxopentanoate + CoA + NAD+ => 2-methylbutanoyl-CoA(4-) + CO2 + NADH  (cytosol)
   MetaNetX MNXR79602

8. Leucine Transaminase, EC 2.6.1.42, 2.6.1.6, 2.6.1.67
   2-Oxoglutarate + L-leucine <=> 4-methyl-2-oxopentanoate + L-glutamate  (cytosol)
   Genes: A4V09_RS15005 or A4V09_RS11385
   Rhea 18324; KEGG R01090; MetaNetX MNXR96229

9. 2-oxoisovalerate dehydrogenase (acylating; 4-methyl-2-oxopentaoate), EC 1.2.1.25
   4-methyl-2-oxopentanoate + CoA + NAD+ <=> CO2 + Isovaleryl-CoA + NADH  (cytosol)
   MetaNetX MNXR3955

10. Dihydroxy-acid dehydratase (2,3-dihydroxy-3-methylpentanoate), EC 4.2.1.9
   (R)-2,3-Dihydroxy-3-methylpentanoate => 3-methyl-2-oxopentanoate + H2O  (cytosol)
   Genes: A4V09_RS04215 or A4V09_RS22110 or A4V09_RS20715
   MetaNetX MNXR79704

11. 3-isopropylmalate dehydrogenase (EC 1.1.1.85)
   3-Carboxy-2-hydroxy-4-methylpentanoate + NAD+ <=> 3-Carboxy-4-methyl-2-oxopentanoate + H+ + NADH  (cytosol)
   Genes: A4V09_RS04210
   MetaNetX MNXR3132

12. 3-isopropylmalate dehydratase, EC 4.2.1.33
   3-Carboxy-2-hydroxy-4-methylpentanoate <=> 2-Isopropylmaleate + H2O  (cytosol)
   Genes: A4V09_RS08630 or A4V09_RS08635 or (A4V09_RS08635 and A4V09_RS08630)
   MetaNetX MNXR3134

13. 2-isopropylmalate hydratase, EC 4.2.1.33
   2-Isopropylmaleate + H2O <=> 3-Carboxy-3-hydroxy-4-methylpentanoate  (cytosol)
   Genes: A4V09_RS08630 or A4V09_RS08635 or (A4V09_RS08630 and A4V09_RS08635)
   MetaNetX MNXR3133

14. ketol-acid reductoisomerase (2,3-dihydroxy-3-methylbutanoate), EC 1.1.1.86
   (R)-2,3-Dihydroxy-3-methylbutanoate + NADP+ <=> (S)-2-Acetolactate + H+ + NADPH  (cytosol)
   Genes: A4V09_RS08645
   MetaNetX MNXR69294

15. 2-Acetolactate pyruvate-lyase (carboxylating), EC 2.2.1.6
   (S)-2-Acetolactate + Thiamine diphosphate <=> Hydroxy ethyl Thiamin diphosphate + Pyruvate  (cytosol)
   Genes: (A4V09_RS04220 or A4V09_RS13390) and (A4V09_RS08650 or A4V09_RS13395)
   MetaNetX MNXR70454

16. (S)-2-Aceto-2-hydroxybutanoate pyruvate-lyase (carboxylating), EC 2.2.1.6
   2-Oxobutanoate + Hydroxy ethyl Thiamin diphosphate <=> (S)-2-Aceto-2-hydroxybutanoate + Thiamine diphosphate  (cytosol)
   Genes: (A4V09_RS13395 or A4V09_RS08650) and (A4V09_RS13390 or A4V09_RS04220)
   MetaNetX MNXR79679

17. pyruvatethiamin diphosphate acetaldehydetransferase, EC 2.2.1.6
   H+ + Pyruvate + Thiamine diphosphate => CO2 + Hydroxy ethyl Thiamin diphosphate  (cytosol)
   Genes: (A4V09_RS13390 or A4V09_RS04220) and (A4V09_RS13395 or A4V09_RS08650)
   MetaNetX MNXR73600

18. (S)-2-Acetolactate isomerase, EC 5.4.99.3, 1.1.1.86
   (S)-2-Acetolactate <=> 2-Oxo-3-hydroxyisovalerate  (cytosol)
   Genes: A4V09_RS08645
   MetaNetX MNXR74397

19. ketol-acid reductoisomerase (2,3-dihydroxy-3-methylbutanoate), EC 1.1.1.86
   (R)-2,3-Dihydroxy-3-methylbutanoate + NADP+ <=> 2-Oxo-3-hydroxyisovalerate + H+ + NADPH  (cytosol)
   Genes: A4V09_RS08645
   MetaNetX MNXR74267

20. methylmalonate-semialdehyde dehydrogenase, EC 1.2.1.27
   2-methyl-3-oxopropanoate + CoA + NAD+ => CO2 + NADH + Propanoyl-CoA  (cytosol)
   Genes: A4V09_RS12265
   MetaNetX MNXR3609

21. methylmalonate-semialdehyde dehydrogenase (malonic semialdehyde), EC 1.2.1.27
   CoA + 3-oxopropanoate + NAD+ => Acetyl-CoA + CO2 + NADH  (cytosol)
   Genes: A4V09_RS12265
   MetaNetX MNXR3607

Genes: A4V09_RS08645, A4V09_RS08565, A4V09_RS13395, A4V09_RS08650, A4V09_RS13390, A4V09_RS04220, A4V09_RS04215, A4V09_RS20715, A4V09_RS22110, A4V09_RS15005, A4V09_RS11385, A4V09_RS04210, A4V09_RS08630, A4V09_RS08635, A4V09_RS12265